A KEGG organism pathway
Organism: Anneissia japonica (feather star) (Eukaryotes > Animals > other Deuterostomes > Echinoderms) (part 2 of 2)
Genes are placed on KEGG's reference pathway by orthology. The organism may not use every step.

[Further reactions]
  Phosphatidate <=> CDP-diacylglycerol. CTP + Phosphatidate <=> Diphosphate + CDP-diacylglycerol (R01799, EC 2.7.7.41). Catalysed by phosphatidate cytidylyltransferase: 117121297.
  Phosphatidylcholine <=> Phosphatidate. Phosphatidylcholine + H2O <=> Phosphatidate + Choline (R01310, EC 3.1.4.4). Catalysed by phospholipase D1/2: 117109584; phospholipase D3/4: 117111921.
  Phosphatidate <=> 1-Acyl-sn-glycerol 3-phosphate. Phosphatidate + CoA <=> 1-Acyl-sn-glycerol 3-phosphate + Acyl-CoA (R02241, EC 2.3.1.51). Catalysed by lysocardiolipin and lysophospholipid acyltransferase: 117106710; lysophosphatidiate acyltransferase: 117123839.
  1,2-Diacyl-sn-glycerol <=> Phosphatidate. ATP + 1,2-Diacyl-sn-glycerol <=> ADP + Phosphatidate (R02240, EC 2.7.1.107). Catalysed by diacylglycerol kinase (ATP): 117104916, 117117155, 117117611, 117122623.
  Links Triacylglycerol and 1,2-Diacyl-sn-glycerol. Triacylglycerol + CoA <=> 1,2-Diacyl-sn-glycerol + Acyl-CoA (R02251, EC 2.3.1.20). Catalysed by diacylglycerol O-acyltransferase 1: 117113120.
  Phosphatidylcholine <=> (9Z,12Z,15Z)-Octadecatrienoic acid. Phosphatidylcholine + H2O <=> 1-Acyl-sn-glycero-3-phosphocholine + (9Z,12Z,15Z)-Octadecatrienoic acid (R07859, EC 3.1.1.4). Catalysed by secretory phospholipase A2: 117120535; calcium-independent phospholipase A2: 117122335.
  Phosphatidylethanolamine <=> 1,2-Diacyl-sn-glycerol. Phosphatidylethanolamine + H2O <=> 1,2-Diacyl-sn-glycerol + Ethanolamine phosphate (R02052, EC 3.1.4.62). Catalysed by ceramide phosphoethanolamine synthase / phosphatidylethanolamine phospholipase C: 117109900.
  Phosphatidylethanolamine <=> Phosphatidyl-N-methylethanolamine. S-Adenosyl-L-methionine + Phosphatidylethanolamine <=> S-Adenosyl-L-homocysteine + Phosphatidyl-N-methylethanolamine (R02056, EC 2.1.1.17). Catalysed by phosphatidylethanolamine/phosphatidyl-N-methylethanolamine N-methyltransferase: 117115721.
  Phosphatidyl-N-methylethanolamine <=> Phosphatidyl-N-dimethylethanolamine. S-Adenosyl-L-methionine + Phosphatidyl-N-methylethanolamine <=> S-Adenosyl-L-homocysteine + Phosphatidyl-N-dimethylethanolamine (R03424, EC 2.1.1.71). Catalysed by phosphatidylethanolamine/phosphatidyl-N-methylethanolamine N-methyltransferase: 117115721.
  Phosphatidyl-N-dimethylethanolamine <=> Phosphatidylcholine. S-Adenosyl-L-methionine + Phosphatidyl-N-dimethylethanolamine <=> S-Adenosyl-L-homocysteine + Phosphatidylcholine (R01320, EC 2.1.1.71). Catalysed by phosphatidylethanolamine/phosphatidyl-N-methylethanolamine N-methyltransferase: 117115721.
  Phosphatidylethanolamine <=> 1,2-Diacyl-sn-glycerol. CDP-ethanolamine + 1,2-Diacyl-sn-glycerol <=> CMP + Phosphatidylethanolamine (R02057, EC 2.7.8.1). Catalysed by ethanolaminephosphotransferase: 117122711; choline/ethanolamine phosphotransferase: 117107635.
  Phosphatidylserine <=> Phosphatidylethanolamine. Phosphatidylethanolamine + L-Serine <=> Phosphatidylserine + Ethanolamine (R07376, EC 2.7.8.29). Catalysed by phosphatidylserine synthase 2: 117108247.
  ADP <=> ATP. ATP + NDP <=> ADP + Nucleoside triphosphate (R00331, EC 2.7.4.6). Catalysed by nucleoside-diphosphate kinase: 117106363, 117111405, 117111515; adenylate/nucleoside-diphosphate kinase: 117123297.
  L-Ornithine <=> L-Glutamate 5-semialdehyde. L-Ornithine + 2-Oxoglutarate <=> L-Glutamate 5-semialdehyde + L-Glutamate (R00667, EC 2.6.1.13). Catalysed by ornithine--oxo-acid transaminase: 117102260.
  L-Glutamate 5-semialdehyde <=> L-Glutamyl 5-phosphate. L-Glutamate 5-semialdehyde + Orthophosphate + NADP+ <=> L-Glutamyl 5-phosphate + NADPH + H+ (R03313, EC 1.2.1.41). Catalysed by delta-1-pyrroline-5-carboxylate synthetase: 117102981.
  L-Ornithine <=> Putrescine. L-Ornithine <=> Putrescine + CO2 (R00670, EC 4.1.1.17). Catalysed by ornithine decarboxylase: 117108514.
  S-Adenosylmethioninamine + Putrescine <=> Spermidine. S-Adenosylmethioninamine + Putrescine <=> 5'-Methylthioadenosine + Spermidine (R01920, EC 2.5.1.16). Catalysed by spermidine synthase: 117101909, 117112510.
  sn-Glycerol 3-phosphate <=> Glycerone phosphate. sn-Glycerol 3-phosphate + NAD+ <=> Glycerone phosphate + NADH + H+ (R00842, EC 1.1.1.8). Catalysed by glycerol-3-phosphate dehydrogenase (NAD+): 117110733.
  sn-Glycerol 3-phosphate <=> Glycerone phosphate. sn-Glycerol 3-phosphate + FAD <=> Glycerone phosphate + FADH2 (R00848, EC 1.1.5.3). Catalysed by glycerol-3-phosphate dehydrogenase: 117125532.
  sn-Glycerol 3-phosphate <=> 1-Acyl-sn-glycerol 3-phosphate. sn-Glycerol 3-phosphate + Acyl-CoA <=> 1-Acyl-sn-glycerol 3-phosphate + CoA (R00851, EC 2.3.1.15). Catalysed by glycerol-3-phosphate O-acyltransferase 3/4: 117105726.
  D-Ribulose 5-phosphate <=> D-Xylulose 5-phosphate (R01529, EC 5.1.3.1). Catalysed by ribulose-phosphate 3-epimerase: 117110720.
  4-Hydroxy-3-polyprenylbenzoate <=> 3,4-Dihydroxy-5-polyprenylbenzoate. 4-Hydroxy-3-polyprenylbenzoate + 2 Reduced [2Fe-2S] ferredoxin + Oxygen + 2 H+ <=> 3,4-Dihydroxy-5-polyprenylbenzoate + 2 Oxidized [2Fe-2S] ferredoxin + H2O (R08770, EC 1.14.15.45). Catalysed by 4-hydroxy-3-polyprenylbenzoate 5-hydroxylase / 2-methoxy-6-polyprenylphenol 4-hydroxylase: 117107735.
  3,4-Dihydroxy-5-polyprenylbenzoate <=> 3-Methoxy-4-hydroxy-5-polyprenylbenzoate. 3,4-Dihydroxy-5-polyprenylbenzoate + S-Adenosyl-L-methionine <=> 3-Methoxy-4-hydroxy-5-polyprenylbenzoate + S-Adenosyl-L-homocysteine (R08771, EC 2.1.1.114). Catalysed by polyprenyldihydroxybenzoate methyltransferase / 3-demethylubiquinol 3-O-methyltransferase: 117100400.
  3-Methoxy-4-hydroxy-5-polyprenylbenzoate <=> 2-Polyprenyl-6-methoxyphenol. 3-Methoxy-4-hydroxy-5-polyprenylbenzoate <=> 2-Polyprenyl-6-methoxyphenol + CO2 (R08772, EC 4.1.1.130). Catalysed by 4-hydroxy-3-methoxy-5-polyprenylbenzoate decarboxylase: 117120959.
  2-Polyprenyl-6-methoxyphenol <=> 2-Polyprenyl-6-methoxy-1,4-benzoquinone. 2-Polyprenyl-6-methoxyphenol + Oxygen <=> 2-Polyprenyl-6-methoxy-1,4-benzoquinone + H2O (R08773, EC 1.14.13.-). Catalysed by 4-hydroxy-3-polyprenylbenzoate 5-hydroxylase / 2-methoxy-6-polyprenylphenol 4-hydroxylase: 117107735.
  2-Polyprenyl-6-methoxy-1,4-benzoquinone <=> 2-Polyprenyl-3-methyl-6-methoxy-1,4-benzoquinone. 2-Polyprenyl-6-methoxy-1,4-benzoquinone + S-Adenosyl-L-methionine <=> 2-Polyprenyl-3-methyl-6-methoxy-1,4-benzoquinone + S-Adenosyl-L-homocysteine (R08774). Catalysed by 2-methoxy-6-polyprenyl-1,4-benzoquinol methylase: 117121907.
  2-Polyprenyl-3-methyl-6-methoxy-1,4-benzoquinone <=> 2-Polyprenyl-3-methyl-5-hydroxy-6-methoxy-1,4-benzoquinone. 2-Polyprenyl-3-methyl-6-methoxy-1,4-benzoquinone + Reduced acceptor + Oxygen <=> 2-Polyprenyl-3-methyl-5-hydroxy-6-methoxy-1,4-benzoquinone + Acceptor + H2O (R08775, EC 1.14.13.-). Catalysed by 3-demethoxyubiquinol 3-hydroxylase: 117118087.
  2-Polyprenyl-3-methyl-5-hydroxy-6-methoxy-1,4-benzoquinone <=> Ubiquinone. 2-Polyprenyl-3-methyl-5-hydroxy-6-methoxy-1,4-benzoquinone + S-Adenosyl-L-methionine <=> Ubiquinone + S-Adenosyl-L-homocysteine (R08781, EC 2.1.1.64). Catalysed by polyprenyldihydroxybenzoate methyltransferase / 3-demethylubiquinol 3-O-methyltransferase: 117100400.
  2-Polyprenyl-3-methyl-6-methoxy-1,4-benzoquinone <=> 2-Polyprenyl-3-methyl-5-hydroxy-6-methoxy-1,4-benzoquinone. 2-Polyprenyl-3-methyl-6-methoxy-1,4-benzoquinone + NADH + Oxygen <=> 2-Polyprenyl-3-methyl-5-hydroxy-6-methoxy-1,4-benzoquinone + NAD+ + H2O (R13408, EC 1.14.13.253). Catalysed by 3-demethoxyubiquinone 3-hydroxylase (NADH): 117118087.
  D-Fructose 6-phosphate <=> D-Fructose 1,6-bisphosphate. ATP + D-Fructose 6-phosphate <=> ADP + D-Fructose 1,6-bisphosphate (R00756, EC 2.7.1.11). Catalysed by 6-phosphofructokinase 1: 117109850.
  D-Fructose 1,6-bisphosphate <=> Glycerone phosphate + D-Glyceraldehyde 3-phosphate (R01068, EC 4.1.2.13). Catalysed by fructose-bisphosphate aldolase, class I: 117106636.
  D-Glyceraldehyde 3-phosphate <=> Glycerone phosphate (R01015, EC 5.3.1.1). Catalysed by triosephosphate isomerase (TIM): 117101803.
  D-Glyceraldehyde 3-phosphate <=> 3-Phospho-D-glyceroyl phosphate. D-Glyceraldehyde 3-phosphate + Orthophosphate + NAD+ <=> 3-Phospho-D-glyceroyl phosphate + NADH + H+ (R01061, EC 1.2.1.12). Catalysed by glyceraldehyde 3-phosphate dehydrogenase (phosphorylating): 117106619.
  D-Glyceraldehyde 3-phosphate + D-Fructose 6-phosphate <=> D-Erythrose 4-phosphate + D-Xylulose 5-phosphate. D-Fructose 6-phosphate + D-Glyceraldehyde 3-phosphate <=> D-Erythrose 4-phosphate + D-Xylulose 5-phosphate (R01067, EC 2.2.1.1). Catalysed by transketolase: 117105244.
  D-Glyceraldehyde 3-phosphate + Sedoheptulose 7-phosphate <=> D-Xylulose 5-phosphate + D-Ribose 5-phosphate. Sedoheptulose 7-phosphate + D-Glyceraldehyde 3-phosphate <=> D-Ribose 5-phosphate + D-Xylulose 5-phosphate (R01641, EC 2.2.1.1). Catalysed by transketolase: 117105244.
  D-Ribose 5-phosphate <=> 5-Phospho-alpha-D-ribose 1-diphosphate. ATP + D-Ribose 5-phosphate <=> AMP + 5-Phospho-alpha-D-ribose 1-diphosphate (R01049, EC 2.7.6.1). Catalysed by ribose-phosphate pyrophosphokinase: 117111794.
  D-Ribose 5-phosphate <=> D-Ribulose 5-phosphate (R01056, EC 5.3.1.6). Catalysed by ribose 5-phosphate isomerase A: 117110999.
  D-Fructose 6-phosphate <=> D-Fructose 1,6-bisphosphate. D-Fructose 1,6-bisphosphate + H2O <=> D-Fructose 6-phosphate + Orthophosphate (R00762, EC 3.1.3.11). Catalysed by fructose-1,6-bisphosphatase I: 117110256, 117111844.
  L-2-Aminoadipate <=> 2-Oxoadipate. L-2-Aminoadipate + 2-Oxoglutarate <=> 2-Oxoadipate + L-Glutamate (R01939, EC 2.6.1.39). Catalysed by kynurenine/2-aminoadipate aminotransferase: 117116242.
  2-Oxoadipate <=> Glutaryl-CoA. 2-Oxoadipate + CoA + NAD+ <=> Glutaryl-CoA + CO2 + NADH + H+ (R01933, EC 1.2.1.-). Catalysed by dihydrolipoyl dehydrogenase: 117108581; 2-oxoglutarate dehydrogenase E2 component (dihydrolipoamide succinyltransferase): 117104424; 2-oxoadipate dehydrogenase E1 component: 117108635.
  Glutaryl-CoA <=> Crotonoyl-CoA. Glutaryl-CoA + Electron-transferring flavoprotein <=> Crotonoyl-CoA + Reduced electron-transferring flavoprotein + CO2 (R02488, EC 1.3.8.6). Catalysed by glutaryl-CoA dehydrogenase: 117116382.
  L-2-Aminoadipate 6-semialdehyde <=> N6-(L-1,3-Dicarboxypropyl)-L-lysine. N6-(L-1,3-Dicarboxypropyl)-L-lysine + NAD+ + H2O <=> L-Glutamate + L-2-Aminoadipate 6-semialdehyde + NADH + H+ (R02313, EC 1.5.1.9). Catalysed by alpha-aminoadipic semialdehyde synthase: 117108583.
  N6-(L-1,3-Dicarboxypropyl)-L-lysine <=> L-Lysine. N6-(L-1,3-Dicarboxypropyl)-L-lysine + NADP+ + H2O <=> L-Lysine + 2-Oxoglutarate + NADPH + H+ (R00716, EC 1.5.1.8). Catalysed by alpha-aminoadipic semialdehyde synthase: 117108583.
  L-2-Aminoadipate <=> L-2-Aminoadipate 6-semialdehyde. L-2-Aminoadipate 6-semialdehyde + NAD+ + H2O <=> L-2-Aminoadipate + NADH + H+ (R03102, EC 1.2.1.31). Catalysed by aldehyde dehydrogenase family 7 member A1: 117115302.
  L-2-Aminoadipate <=> L-2-Aminoadipate 6-semialdehyde. L-2-Aminoadipate 6-semialdehyde + NADP+ + H2O <=> L-2-Aminoadipate + NADPH + H+ (R03103, EC 1.2.1.31). Catalysed by aldehyde dehydrogenase family 7 member A1: 117115302.
  Cephalosporin C <=> (7R)-7-(5-Carboxy-5-oxopentanoyl)aminocephalosporinate. Cephalosporin C + H2O + Oxygen <=> (7R)-7-(5-Carboxy-5-oxopentanoyl)aminocephalosporinate + Ammonia + Hydrogen peroxide (R07400, EC 1.4.3.3). Catalysed by D-amino-acid oxidase: 117110399, 117124774.
  S-Adenosyl-L-methionine <=> S-Adenosylmethioninamine. S-Adenosyl-L-methionine + H+ <=> S-Adenosylmethioninamine + CO2 (R00178, EC 4.1.1.50). Catalysed by S-adenosylmethionine decarboxylase: 117113530.
  L-Arginine <=> Urea + L-Ornithine. L-Arginine + H2O <=> L-Ornithine + Urea (R00551, EC 3.5.3.1). Catalysed by arginase: 117111857.
  L-Arginine <=> L-Citrulline. 2 L-Arginine + 4 Oxygen + 3 NADPH + 3 H+ <=> 2 Nitric oxide + 2 L-Citrulline + 3 NADP+ + 4 H2O (R00557, EC 1.14.13.39). Catalysed by nitric-oxide synthase, brain: 117110033, 117124583, 117124609.
  Propanoyl-CoA <=> (S)-Methylmalonyl-CoA. ATP + Propanoyl-CoA + HCO3- <=> ADP + Orthophosphate + (S)-Methylmalonyl-CoA (R01859, EC 6.4.1.3). Catalysed by propionyl-CoA carboxylase alpha subunit: 117106370; propionyl-CoA carboxylase beta subunit: 117124785.
  Isocitrate <=> 2-Oxoglutarate. Isocitrate + NAD+ <=> 2-Oxoglutarate + CO2 + NADH + H+ (R00709, EC 1.1.1.41). Catalysed by isocitrate dehydrogenase (NAD+): 117102292, 117110729, 117119342.
  Isocitrate <=> Oxalosuccinate. Isocitrate + NADP+ <=> Oxalosuccinate + NADPH + H+ (R01899, EC 1.1.1.42). Catalysed by isocitrate dehydrogenase: 117107982.
  Oxalosuccinate <=> 2-Oxoglutarate. Oxalosuccinate <=> 2-Oxoglutarate + CO2 (R00268, EC 1.1.1.42). Catalysed by isocitrate dehydrogenase: 117107982.
  (S)-Malate <=> Fumarate. (S)-Malate <=> Fumarate + H2O (R01082, EC 4.2.1.2). Catalysed by fumarate hydratase, class I: 117101764.
  D-Glucose 1-phosphate <=> alpha-D-Glucose 6-phosphate (R00959, EC 5.4.2.2). Catalysed by phosphoglucomutase: 117123942; phosphoglucomutase / phosphopentomutase: 117118043.
  alpha-D-Glucose 6-phosphate <=> beta-D-Glucose 6-phosphate (R02739, EC 5.1.3.15, 5.3.1.9). Catalysed by glucose-6-phosphate 1-epimerase: 117109257; glucose-6-phosphate isomerase: 117118189.
  beta-D-Glucose 6-phosphate <=> D-Glucono-1,5-lactone 6-phosphate. beta-D-Glucose 6-phosphate + NADP+ <=> D-Glucono-1,5-lactone 6-phosphate + NADPH + H+ (R02736, EC 1.1.1.363, 1.1.1.49). Catalysed by glucose-6-phosphate 1-dehydrogenase: 117115362; hexose-6-phosphate dehydrogenase: 117107646.
  D-Glucono-1,5-lactone 6-phosphate <=> 6-Phospho-D-gluconate. D-Glucono-1,5-lactone 6-phosphate + H2O <=> 6-Phospho-D-gluconate (R02035, EC 3.1.1.31). Catalysed by 6-phosphogluconolactonase: 117112056; hexose-6-phosphate dehydrogenase: 117107646.
  6-Phospho-D-gluconate <=> D-Ribulose 5-phosphate. 6-Phospho-D-gluconate + NADP+ <=> D-Ribulose 5-phosphate + CO2 + NADPH + H+ (R01528, EC 1.1.1.44). Catalysed by 6-phosphogluconate dehydrogenase: 117123594.
  6-Phospho-D-gluconate <=> D-Ribulose 5-phosphate. 6-Phospho-D-gluconate + NAD+ <=> D-Ribulose 5-phosphate + CO2 + NADH + H+ (R10221, EC 1.1.1.343). Catalysed by 6-phosphogluconate dehydrogenase: 117123594.
  beta-D-Glucose 6-phosphate <=> D-Glucono-1,5-lactone 6-phosphate. beta-D-Glucose 6-phosphate + NAD+ <=> D-Glucono-1,5-lactone 6-phosphate + NADH + H+ (R10907, EC 1.1.1.363). Catalysed by glucose-6-phosphate 1-dehydrogenase: 117115362.
  alpha-D-Glucose 6-phosphate <=> beta-D-Fructose 6-phosphate (R02740, EC 5.3.1.9). Catalysed by glucose-6-phosphate isomerase: 117118189.
  alpha-D-Glucose 6-phosphate <=> D-Fructose 6-phosphate (R13199, EC 5.3.1.9). Catalysed by glucose-6-phosphate isomerase: 117118189.
  D-Glucose 1-phosphate <=> D-Glucose 6-phosphate (R08639, EC 5.4.2.2). Catalysed by phosphoglucomutase: 117123942.
  D-Glucose 6-phosphate <=> D-Glucose. ATP + D-Glucose <=> ADP + D-Glucose 6-phosphate (R00299, EC 2.7.1.1). Catalysed by hexokinase: 117102288.
  D-Glucono-1,5-lactone <=> D-Gluconic acid. D-Glucono-1,5-lactone + H2O <=> D-Gluconic acid (R01519, EC 3.1.1.17). Catalysed by gluconolactonase: 117110866.
  D-Glucose 6-phosphate <=> D-Fructose 6-phosphate (R00771, EC 5.3.1.9). Catalysed by glucose-6-phosphate isomerase: 117118189.
  D-Glucose 6-phosphate <=> 1D-myo-Inositol 3-phosphate (R07324, EC 5.5.1.4). Catalysed by myo-inositol-1-phosphate synthase: 117118150.
  Starch <=> D-Glucose 1-phosphate. Starch + Orthophosphate <=> Amylose + D-Glucose 1-phosphate (R02111, EC 2.4.1.1). Catalysed by glycogen phosphorylase: 117111946; glycogen debranching enzyme: 117102340.
  Starch <=> Maltose + Dextrin. Starch <=> Dextrin + Maltose (R02112, EC 3.2.1.1). Catalysed by alpha-amylase: 117103780, 117103781.
  Maltodextrin <=> Maltose. Maltodextrin + H2O <=> Maltose (R11262, EC 3.2.1.1). Catalysed by alpha-amylase: 117103780, 117103781.
  alpha,alpha-Trehalose <=> D-Glucose. alpha,alpha-Trehalose + H2O <=> 2 D-Glucose (R00010, EC 3.2.1.28). Catalysed by alpha,alpha-trehalase: 117119078.
  Succinate <=> Succinyl-CoA. GTP + Succinate + CoA <=> GDP + Orthophosphate + Succinyl-CoA (R00432, EC 6.2.1.4). Catalysed by succinyl-CoA synthetase alpha subunit: 117123668; succinyl-CoA synthetase beta subunit: 117120771, 117124772.
  Succinate <=> Succinyl-CoA. ITP + Succinate + CoA <=> IDP + Orthophosphate + Succinyl-CoA (R00727, EC 6.2.1.4). Catalysed by succinyl-CoA synthetase alpha subunit: 117123668; succinyl-CoA synthetase beta subunit: 117120771, 117124772.
  Succinate <=> Fumarate. Quinone + Succinate <=> Hydroquinone + Fumarate (R02164, EC 1.3.5.1). Catalysed by succinate dehydrogenase (ubiquinone) flavoprotein subunit: 117101349; succinate dehydrogenase (ubiquinone) iron-sulfur subunit: 117100585; succinate dehydrogenase (ubiquinone) cytochrome b560 subunit: 117118746; succinate dehydrogenase (ubiquinone) membrane anchor subunit: 117111689.
  L-Threonine <=> 2-Oxobutanoate. L-Threonine <=> 2-Oxobutanoate + Ammonia (R00996, EC 4.3.1.19). Catalysed by threonine dehydratase: 117109917; L-serine/L-threonine ammonia-lyase: 117118434.
  Fe-coproporphyrin III <=> Coproporphyrin III. Fe-coproporphyrin III + 2 H+ <=> Coproporphyrin III + Fe2+ (R11329, EC 4.99.1.9). Catalysed by protoporphyrin/coproporphyrin ferrochelatase: 117117226.
  Aminofructose 6-phosphate <=> Iminoerythrose 4-phosphate. Aminofructose 6-phosphate + D-Ribose 5-phosphate <=> Iminoerythrose 4-phosphate + Sedoheptulose 7-phosphate (R06590, EC 2.2.1.1). Catalysed by transketolase: 117105244.
  AMP <=> ADP. ATP + AMP <=> 2 ADP (R00127, EC 2.7.4.3). Catalysed by adenylate kinase: 117102840, 117106853, 117113099; adenylate kinase: 117122562; adenylate/nucleoside-diphosphate kinase: 117123297.
  AMP <=> IMP. AMP + H2O <=> IMP + Ammonia (R00181, EC 3.5.4.6). Catalysed by AMP deaminase: 117118292.
  IMP <=> 1-(5'-Phosphoribosyl)-5-formamido-4-imidazolecarboxamide. IMP + H2O <=> 1-(5'-Phosphoribosyl)-5-formamido-4-imidazolecarboxamide (R01127, EC 3.5.4.10). Catalysed by phosphoribosylaminoimidazolecarboxamide formyltransferase / IMP cyclohydrolase: 117107993.
  IMP <=> Xanthosine 5'-phosphate. IMP + NAD+ + H2O <=> Xanthosine 5'-phosphate + NADH + H+ (R01130, EC 1.1.1.205). Catalysed by IMP dehydrogenase: 117117835.
  Xanthosine 5'-phosphate <=> Xanthine. Xanthosine 5'-phosphate + Diphosphate <=> Xanthine + 5-Phospho-alpha-D-ribose 1-diphosphate (R02142, EC 2.4.2.8). Catalysed by hypoxanthine phosphoribosyltransferase: 117106028.
  Xanthosine 5'-phosphate <=> Xanthosine. Xanthosine 5'-phosphate + H2O <=> Xanthosine + Orthophosphate (R02719, EC 3.1.3.5). Catalysed by 5'-nucleotidase: 117105864; 5'-nucleotidase: 117102885, 117108917, 117113412.
  Xanthosine <=> Xanthine. Xanthosine + Orthophosphate <=> Xanthine + alpha-D-Ribose 1-phosphate (R02297, EC 2.4.2.1). Catalysed by purine-nucleoside phosphorylase: 117124077.
  AMP <=> ADP. Nucleoside triphosphate + AMP <=> NDP + ADP (R00333, EC 2.7.4.10). Catalysed by nucleoside-triphosphate--adenylate kinase: 117121826.
  L-Asparagine <=> L-Aspartate. L-Asparagine + H2O <=> L-Aspartate + Ammonia (R00485, EC 3.5.1.1). Catalysed by L-asparaginase / beta-aspartyl-peptidase: 117100905, 117100907, 117124641.
  Sulfate <=> Adenylyl sulfate. ATP + Sulfate <=> Diphosphate + Adenylyl sulfate (R00529, EC 2.7.7.4). Catalysed by 3'-phosphoadenosine 5'-phosphosulfate synthase: 117120400.
  L-Asparagine <=> L-Aspartate. ATP + L-Aspartate + L-Glutamine + H2O <=> AMP + Diphosphate + L-Asparagine + L-Glutamate (R00578, EC 6.3.5.4). Catalysed by asparagine synthase (glutamine-hydrolysing): 117106618, 117125318.
  N-Acetylornithine <=> L-Ornithine. N-Acetylornithine + H2O <=> Acetate + L-Ornithine (R00669, EC 3.5.1.14). Catalysed by aminoacylase: 117125279.
  (S)-Lactate <=> Pyruvate. (S)-Lactate + NAD+ <=> Pyruvate + NADH + H+ (R00703, EC 1.1.1.27). Catalysed by L-lactate dehydrogenase: 117105421.
  Ethanol <=> Acetaldehyde. Ethanol + NADP+ <=> Acetaldehyde + NADPH + H+ (R00746, EC 1.1.1.2). Catalysed by alcohol dehydrogenase (NADP+): 117123983.
  Ethanol <=> Acetaldehyde. Ethanol + NAD+ <=> Acetaldehyde + NADH + H+ (R00754, EC 1.1.1.1). Catalysed by S-(hydroxymethyl)glutathione dehydrogenase / alcohol dehydrogenase: 117109933.
  5-Phosphoribosylamine <=> 5-Phospho-alpha-D-ribose 1-diphosphate. 5-Phosphoribosylamine + Diphosphate + L-Glutamate <=> L-Glutamine + 5-Phospho-alpha-D-ribose 1-diphosphate + H2O (R01072, EC 2.4.2.14). Catalysed by amidophosphoribosyltransferase: 117112791.
  L-Leucine <=> 4-Methyl-2-oxopentanoate. L-Leucine + 2-Oxoglutarate <=> 4-Methyl-2-oxopentanoate + L-Glutamate (R01090, EC 2.6.1.42). Catalysed by branched-chain amino acid aminotransferase: 117108932.
  Butanoyl-CoA <=> Crotonoyl-CoA. Butanoyl-CoA + FAD <=> FADH2 + Crotonoyl-CoA (R01175, EC 1.3.3.6, 1.3.8.1, 1.3.8.7). Catalysed by acyl-CoA oxidase: 117107837, 117119998, 117121920; butyryl-CoA dehydrogenase: 117118437; acyl-CoA dehydrogenase: 117115223, 117115226; short-chain 2-methylacyl-CoA dehydrogenase: 117110979.
  alpha-D-Glucose <=> beta-D-Glucose (R01602, EC 5.1.3.3). Catalysed by aldose 1-epimerase: 117105453.
  beta-D-Glucose <=> beta-D-Glucose 6-phosphate. ATP + beta-D-Glucose <=> ADP + beta-D-Glucose 6-phosphate (R01600, EC 2.7.1.1). Catalysed by hexokinase: 117102288.
  beta-D-Glucose <=> beta-D-Glucose 6-phosphate. beta-D-Glucose + ADP <=> beta-D-Glucose 6-phosphate + AMP (R09086, EC 2.7.1.147). Catalysed by ADP-dependent glucokinase: 117107426, 117115562.
  alpha-D-Glucose <=> alpha-D-Glucose 6-phosphate. ATP + alpha-D-Glucose <=> ADP + alpha-D-Glucose 6-phosphate (R01786, EC 2.7.1.1). Catalysed by hexokinase: 117102288.
  (S)-3-Hydroxybutanoyl-CoA <=> Acetoacetyl-CoA. (S)-3-Hydroxybutanoyl-CoA + NAD+ <=> Acetoacetyl-CoA + NADH + H+ (R01975, EC 1.1.1.35). Catalysed by 3-hydroxyacyl-CoA dehydrogenase: 117109926; enoyl-CoA hydratase / 3-hydroxyacyl-CoA dehydrogenase / 3,2-trans-enoyl-CoA isomerase: 117109929.
  2-Hexaprenyl-3-methyl-5-hydroxy-6-methoxy-1,4-benzoquinone <=> Ubiquinone-6. 2-Hexaprenyl-3-methyl-5-hydroxy-6-methoxy-1,4-benzoquinone + S-Adenosyl-L-methionine <=> Ubiquinone-6 + S-Adenosyl-L-homocysteine (R02175, EC 2.1.1.64). Catalysed by polyprenyldihydroxybenzoate methyltransferase / 3-demethylubiquinol 3-O-methyltransferase: 117100400.
  Bilirubin beta-diglucuronide <=> D-Urobilinogen. Bilirubin beta-diglucuronide + 2 H2O + 3 Reduced acceptor <=> D-Urobilinogen + 2 D-Glucuronate + 3 Acceptor (R04979, EC 3.2.1.31). Catalysed by beta-glucuronidase: 117104328, 117104345.
  Prunasin <=> Mandelonitrile. Prunasin + H2O <=> Mandelonitrile + D-Glucose (R02558, EC 3.2.1.21). Catalysed by beta-glucosidase: 117109938; beta-glucosidase: 117102859.
  Long-chain acyl-CoA <=> Long-chain fatty acid. Long-chain acyl-CoA + H2O <=> Long-chain fatty acid + CoA (R09450, EC 3.1.2.2). Catalysed by acyl-coenzyme A thioesterase 7: 117121393.
  Long-chain acyl-CoA <=> Long-chain alcohol. Long-chain acyl-CoA + 2 NADPH + 2 H+ <=> Long-chain alcohol + 2 NADP+ + CoA (R10104, EC 1.2.1.84). Catalysed by alcohol-forming fatty acyl-CoA reductase: 117124256.
  Prunasin <=> Amygdalin. Prunasin + D-Glucose <=> Amygdalin + H2O (R02985, EC 3.2.1.21). Catalysed by beta-glucosidase: 117109938; beta-glucosidase: 117102859.
  (S)-3-Hydroxybutanoyl-CoA <=> Crotonoyl-CoA. (S)-3-Hydroxybutanoyl-CoA <=> Crotonoyl-CoA + H2O (R03026, EC 4.2.1.17). Catalysed by enoyl-CoA hydratase: 117104775; enoyl-CoA hydratase / 3-hydroxyacyl-CoA dehydrogenase / 3,2-trans-enoyl-CoA isomerase: 117109929; enoyl-CoA hydratase / long-chain 3-hydroxyacyl-CoA dehydrogenase: 117104139.
  (S)-2-Methylbutanoyl-CoA <=> 2-Methylbut-2-enoyl-CoA. (S)-2-Methylbutanoyl-CoA + Acceptor <=> 2-Methylbut-2-enoyl-CoA + Reduced acceptor (R03172, EC 1.3.8.1, 1.3.8.5, 1.3.8.7). Catalysed by butyryl-CoA dehydrogenase: 117118437; acyl-CoA dehydrogenase: 117115223, 117115226; short-chain 2-methylacyl-CoA dehydrogenase: 117110979.
  Links (S)-2-Methylbutanoyl-CoA and CoA. (S)-2-Methylbutanoyl-CoA + Enzyme N6-(dihydrolipoyl)lysine <=> CoA + [Dihydrolipoyllysine-residue (2-methylpropanoyl)transferase] S-(2-methylbutanoyl)dihydrolipoyllysine (R03174, EC 2.3.1.168). Catalysed by 2-oxoisovalerate dehydrogenase E2 component (dihydrolipoyl transacylase): 117115395.
  Lathosterol <=> 5alpha-Cholest-8-en-3beta-ol (R03353, EC 5.3.3.5). Catalysed by cholestenol Delta-isomerase: 117109237.
  5-Phosphoribosylamine <=> 5'-Phosphoribosylglycinamide. ATP + 5-Phosphoribosylamine + Glycine <=> ADP + Orthophosphate + 5'-Phosphoribosylglycinamide (R04144, EC 6.3.4.13). Catalysed by phosphoribosylamine--glycine ligase / phosphoribosylglycinamide formyltransferase / phosphoribosylformylglycinamidine cyclo-ligase: 117122555.
  5'-Phosphoribosylglycinamide <=> 5'-Phosphoribosyl-N-formylglycinamide. 10-Formyltetrahydrofolate + 5'-Phosphoribosylglycinamide <=> Tetrahydrofolate + 5'-Phosphoribosyl-N-formylglycinamide (R04325, EC 2.1.2.2). Catalysed by phosphoribosylamine--glycine ligase / phosphoribosylglycinamide formyltransferase / phosphoribosylformylglycinamidine cyclo-ligase: 117122555.
  5'-Phosphoribosyl-N-formylglycinamide <=> 2-(Formamido)-N1-(5'-phosphoribosyl)acetamidine. ATP + 5'-Phosphoribosyl-N-formylglycinamide + L-Glutamine + H2O <=> ADP + Orthophosphate + 2-(Formamido)-N1-(5'-phosphoribosyl)acetamidine + L-Glutamate (R04463, EC 6.3.5.3). Catalysed by phosphoribosylformylglycinamidine synthase: 117112246.
  2-(Formamido)-N1-(5'-phosphoribosyl)acetamidine <=> Aminoimidazole ribotide. ATP + 2-(Formamido)-N1-(5'-phosphoribosyl)acetamidine <=> ADP + Orthophosphate + Aminoimidazole ribotide (R04208, EC 6.3.3.1). Catalysed by phosphoribosylamine--glycine ligase / phosphoribosylglycinamide formyltransferase / phosphoribosylformylglycinamidine cyclo-ligase: 117122555.
  1-(5-Phospho-D-ribosyl)-5-amino-4-imidazolecarboxylate <=> Aminoimidazole ribotide. 1-(5-Phospho-D-ribosyl)-5-amino-4-imidazolecarboxylate <=> Aminoimidazole ribotide + CO2 (R04209, EC 4.1.1.21). Catalysed by phosphoribosylaminoimidazole carboxylase / phosphoribosylaminoimidazole-succinocarboxamide synthase: 117108681.
  1-(5-Phospho-D-ribosyl)-5-amino-4-imidazolecarboxylate <=> 1-(5'-Phosphoribosyl)-5-amino-4-(N-succinocarboxamide)-imidazole. ATP + 1-(5-Phospho-D-ribosyl)-5-amino-4-imidazolecarboxylate + L-Aspartate <=> ADP + Orthophosphate + 1-(5'-Phosphoribosyl)-5-amino-4-(N-succinocarboxamide)-imidazole (R04591, EC 6.3.2.6). Catalysed by phosphoribosylaminoimidazole carboxylase / phosphoribosylaminoimidazole-succinocarboxamide synthase: 117108681.
  1-(5'-Phosphoribosyl)-5-amino-4-(N-succinocarboxamide)-imidazole <=> 1-(5'-Phosphoribosyl)-5-amino-4-imidazolecarboxamide. 1-(5'-Phosphoribosyl)-5-amino-4-(N-succinocarboxamide)-imidazole <=> Fumarate + 1-(5'-Phosphoribosyl)-5-amino-4-imidazolecarboxamide (R04559, EC 4.3.2.2). Catalysed by adenylosuccinate lyase: 117117555.
  1-(5'-Phosphoribosyl)-5-amino-4-imidazolecarboxamide <=> 1-(5'-Phosphoribosyl)-5-formamido-4-imidazolecarboxamide. 10-Formyltetrahydrofolate + 1-(5'-Phosphoribosyl)-5-amino-4-imidazolecarboxamide <=> Tetrahydrofolate + 1-(5'-Phosphoribosyl)-5-formamido-4-imidazolecarboxamide (R04560, EC 2.1.2.3). Catalysed by phosphoribosylaminoimidazolecarboxamide formyltransferase / IMP cyclohydrolase: 117107993.
  (2S,3S)-3-Hydroxy-2-methylbutanoyl-CoA <=> 2-Methylacetoacetyl-CoA. (2S,3S)-3-Hydroxy-2-methylbutanoyl-CoA + NAD+ <=> 2-Methylacetoacetyl-CoA + NADH + H+ (R04203, EC 1.1.1.178, 1.1.1.35). Catalysed by 3-hydroxyacyl-CoA dehydrogenase: 117109926; enoyl-CoA hydratase / 3-hydroxyacyl-CoA dehydrogenase / 3,2-trans-enoyl-CoA isomerase: 117109929; 3-hydroxyacyl-CoA dehydrogenase / 3-hydroxy-2-methylbutyryl-CoA dehydrogenase: 117115542.
  (2S,3S)-3-Hydroxy-2-methylbutanoyl-CoA <=> 2-Methylbut-2-enoyl-CoA. (2S,3S)-3-Hydroxy-2-methylbutanoyl-CoA <=> 2-Methylbut-2-enoyl-CoA + H2O (R04204, EC 4.2.1.17). Catalysed by enoyl-CoA hydratase: 117104775; enoyl-CoA hydratase / 3-hydroxyacyl-CoA dehydrogenase / 3,2-trans-enoyl-CoA isomerase: 117109929; enoyl-CoA hydratase / long-chain 3-hydroxyacyl-CoA dehydrogenase: 117104139.
  Lathosterol <=> 7-Dehydrocholesterol. Lathosterol + 2 Ferrocytochrome b5 + Oxygen + 2 H+ <=> 7-Dehydrocholesterol + 2 Ferricytochrome b5 + 2 H2O (R07215, EC 1.14.19.20). Catalysed by Delta7-sterol 5-desaturase: 117121637, 117123455, 117123521.
  1,7-Dimethylxanthine <=> 1,7-Dimethyluric acid. 1,7-Dimethylxanthine + Oxygen + H2O <=> 1,7-Dimethyluric acid + Hydrogen peroxide (R07977, EC 1.17.3.2). Catalysed by xanthine dehydrogenase/oxidase: 117107422, 117108638, 117108639, 117108668, 117108669.
  alpha-D-Glucose <=> alpha-D-Glucose 6-phosphate. alpha-D-Glucose + ADP <=> alpha-D-Glucose 6-phosphate + AMP (R09085, EC 2.7.1.147). Catalysed by ADP-dependent glucokinase: 117107426, 117115562.
  Very-long-chain (3R)-3-hydroxyacyl-CoA <=> Very-long-chain 3-oxoacyl-CoA. Very-long-chain (3R)-3-hydroxyacyl-CoA + NADP+ <=> Very-long-chain 3-oxoacyl-CoA + NADPH + H+ (R10826, EC 1.1.1.330). Catalysed by 17beta-estradiol 17-dehydrogenase / very-long-chain 3-oxoacyl-CoA reductase: 117117684, 117118572.
  Very-long-chain (3R)-3-hydroxyacyl-CoA <=> Very-long-chain trans-2,3-dehydroacyl-CoA. Very-long-chain (3R)-3-hydroxyacyl-CoA <=> Very-long-chain trans-2,3-dehydroacyl-CoA + H2O (R10827, EC 4.2.1.134). Catalysed by very-long-chain (3R)-3-hydroxyacyl-CoA dehydratase: 117103062.
  Very-long-chain trans-2,3-dehydroacyl-CoA <=> Very-long-chain acyl-CoA. Very-long-chain acyl-CoA + NADP+ <=> Very-long-chain trans-2,3-dehydroacyl-CoA + NADPH + H+ (R10828, EC 1.3.1.93). Catalysed by very-long-chain enoyl-CoA reductase: 117112920.
  UDP-glucose <=> D-Glucose 1-phosphate. UTP + D-Glucose 1-phosphate <=> Diphosphate + UDP-glucose (R00289, EC 2.7.7.9). Catalysed by UTP--glucose-1-phosphate uridylyltransferase: 117107413.
  UDP-glucose <=> Amylose. UDP-glucose + Amylose <=> UDP + Amylose (R00292, EC 2.4.1.11). Catalysed by glycogen synthase: 117124230; glycogenin: 117100488.
  D-Fructose <=> D-Fructose 6-phosphate. ATP + D-Fructose <=> ADP + D-Fructose 6-phosphate (R00760, EC 2.7.1.1). Catalysed by hexokinase: 117102288.
  Sucrose <=> D-Fructose. Sucrose + H2O <=> D-Fructose + D-Glucose (R00801, EC 3.2.1.20). Catalysed by maltase-glucoamylase: 117117625; lysosomal alpha-glucosidase: 117122799.
  (S)-3-Methyl-2-oxopentanoic acid + Enzyme N6-(lipoyl)lysine <=> [Dihydrolipoyllysine-residue (2-methylpropanoyl)transferase] S-(2-methylbutanoyl)dihydrolipoyllysine + CO2 (R04225, EC 1.2.4.4). Catalysed by 2-oxoisovalerate dehydrogenase E1 component subunit alpha: 117125558; 2-oxoisovalerate dehydrogenase E1 component subunit beta: 117108909.
  Episterol + 2 Ferrocytochrome b5 + Oxygen + 2 H+ <=> 5,7,24(28)-Ergostatrienol + 2 Ferricytochrome b5 + 2 H2O (R07505). Catalysed by Delta7-sterol 5-desaturase: 117121637, 117123455, 117123521.
  Enzyme N6-(dihydrolipoyl)lysine + NAD+ <=> Enzyme N6-(lipoyl)lysine + NADH + H+ (R07618, EC 1.8.1.4). Catalysed by dihydrolipoyl dehydrogenase: 117108581.

[Other genes on the map]
  117122422: pyruvate dehydrogenase protein X component, mitochondrial-like [K13997]
  117122213: inositol monophosphatase 3-like [K15759; EC 3.1.3.7]

This pathway is Biosynthesis of secondary metabolites - Anneissia japonica (feather star).
KEGG pathway ajc01110

[Modules complete in this genome]
  C10-C20 isoprenoid biosynthesis, non-plant eukaryotes (M00367)
  C5 isoprenoid biosynthesis, mevalonate pathway (M00095)
  Heme biosynthesis, animals and fungi, glycine => heme (M00868)
